AGORA2 Lactobacillus acidipiscis KCTC 13900: Pyrimidine catabolism
Organism: Lactobacillus acidipiscis KCTC 13900
4 reactions and 3 genes.
Reactions are grouped by the subsystem they have in other AGORA2 strains.

1. Cytosine Deaminase, EC 3.5.4.1
   cytosine + Water + proton => Ammonium + uracil  (cytoplasm)
   Genes: GSS_RS02710

2. DCMP Deaminase, EC 3.5.4.12
   dCMP + Water + proton <=> dUMP + Ammonium  (cytoplasm)
   Genes: GSS_RS01070

3. DUTP Diphosphatase, EC 3.6.1.-, 3.6.1.23, 3.6.1.9
   dUTP + Water => dUMP + proton + Diphosphate  (cytoplasm)
   Genes: GSS_RS05150

4. 5-Methylcytosine aminohydrolase, EC 3.5.4.1
   5-Methylcytosine + Water + proton => Ammonium + Thymine  (cytoplasm)
   Genes: GSS_RS02710